Phosphatidylcholine Biosynthesis PC(18:2(9Z,12Z)/22:4(7Z,10Z,13Z,16Z)) (SMP0086962, PW087981)

Organism: Rattus norvegicus
Category: Metabolite Pathway / Metabolic

Description:
Phosphatidylcholines (PC) are a class of phospholipids that incorporate a phosphocholine headgroup into a diacylglycerol backbone. They are the most abundant phospholipid in eukaryotic cell membranes and has both structural and signalling roles. In eukaryotes, there exist two phosphatidylcholine biosynthesis pathways: the Kennedy pathway and the methylation pathway. The Kennedy pathway begins with the direct phosphorylation of free choline into phosphocholine followed by conversion into CDP-choline and subsequently phosphatidylcholine. It is the major synthesis route in animals. The methylation pathway involves the 3 successive methylations of phosphatidylethanolamine to form phosphatidylcholine. The first reaction of the Kennedy pathway involves the cytosol-localized enzyme choline/ethanolamine kinase catalyzing the conversion of choline into phosphocholine. Second, choline-phosphate cytidylyltransferase, localized to the endoplasmic reticulum membrane, catalyzes the conversion of phosphocholine to CDP-choline. Last, choline/ethanolaminephosphotransferase catalyzes phosphatidylcholine biosynthesis from CDP-choline. It requires either magnesium or manganese ions as cofactors. A parallel Kennedy pathway forms phosphatidylethanolamine from ethanolamine - the only difference being a different enzyme, ethanolamine-phosphate cytidylyltransferase, catalyzing the second step. Phosphatidylethanolamine is also synthesized from phosphatidylserine in the mitochondrial membrane by phosphatidylserine decarboxylase. Phosphatidylethanolamine funnels into the methylation pathway in which phosphatidylethanolamine N-methyltransferase (PEMT) then catalyzes three sequential N-methylation steps to convert phosphatidylethanolamine to phosphatidylcholine. PEMT uses S-adenosyl-L-methionine as a methyl donor.

Proteins:
Phosphatidylethanolamine N-methyltransferase (Pemt, Q08388); Phosphatidylserine decarboxylase proenzyme, mitochondrial (Pisd, D3ZAW2); Choline-phosphate cytidylyltransferase A (Pcyt1a, P19836); Ethanolamine-phosphate cytidylyltransferase (Pcyt2, O88637); Choline kinase alpha (Chka, Q01134); Cholinephosphotransferase 1 (Chpt1, Q66H21)

Metabolites:
Adenosine diphosphate; Adenosine triphosphate; CDP-Choline; CDP-Ethanolamine; Carbon dioxide; Choline; Cytidine monophosphate; Cytidine triphosphate; DG(18:2(9Z,12Z)/22:4(7Z,10Z,13Z,16Z)/0:0); Ethanolamine; Hydrogen Ion; O-Phosphoethanolamine; PC(18:2(9Z,12Z)/22:4(7Z,10Z,13Z,16Z)); PE(18:2(9Z,12Z)/22:4(7Z,10Z,13Z,16Z)); PE-NMe(18:2(9Z,12Z)/22:4(7Z,10Z,13Z,16Z)); PE-NMe2(18:2(9Z,12Z)/22:4(7Z,10Z,13Z,16Z)); PS(18:2(9Z,12Z)/22:4(7Z,10Z,13Z,16Z)); Phosphorylcholine; Pyrophosphate; S-Adenosylhomocysteine; S-Adenosylmethionine

Steps:
1. PS(18:2(9Z,12Z)/22:4(7Z,10Z,13Z,16Z)) => PE(18:2(9Z,12Z)/22:4(7Z,10Z,13Z,16Z)) + Carbon dioxide; enzyme: Phosphatidylserine decarboxylase proenzyme, mitochondrial (Pisd)
2. Transport: PE(18:2(9Z,12Z)/22:4(7Z,10Z,13Z,16Z)) [Endoplasmic Reticulum Membrane] => PE(18:2(9Z,12Z)/22:4(7Z,10Z,13Z,16Z)) [Mitochondrial membrane]
3. Transport: PE(18:2(9Z,12Z)/22:4(7Z,10Z,13Z,16Z)) [Mitochondrial Inner Membrane] => PE(18:2(9Z,12Z)/22:4(7Z,10Z,13Z,16Z)) [Mitochondrial membrane]
4. PE(18:2(9Z,12Z)/22:4(7Z,10Z,13Z,16Z)) + S-Adenosylmethionine => S-Adenosylhomocysteine + PE-NMe(18:2(9Z,12Z)/22:4(7Z,10Z,13Z,16Z)); enzyme: Phosphatidylethanolamine N-methyltransferase (Pemt)
5. PE-NMe(18:2(9Z,12Z)/22:4(7Z,10Z,13Z,16Z)) + S-Adenosylmethionine => S-Adenosylhomocysteine + PE-NMe2(18:2(9Z,12Z)/22:4(7Z,10Z,13Z,16Z)); enzyme: Phosphatidylethanolamine N-methyltransferase (Pemt); EC 2.1.1.71
6. PE-NMe2(18:2(9Z,12Z)/22:4(7Z,10Z,13Z,16Z)) + S-Adenosylmethionine => PC(18:2(9Z,12Z)/22:4(7Z,10Z,13Z,16Z)) + S-Adenosylhomocysteine; enzyme: Phosphatidylethanolamine N-methyltransferase (Pemt); EC 2.1.1.71
7. Transport: PC(18:2(9Z,12Z)/22:4(7Z,10Z,13Z,16Z)) [Endoplasmic Reticulum Membrane] => PC(18:2(9Z,12Z)/22:4(7Z,10Z,13Z,16Z)) [Mitochondrial membrane]
8. Ethanolamine + Adenosine triphosphate => Adenosine diphosphate + Hydrogen Ion + O-Phosphoethanolamine; enzyme: Choline/ethanolamine kinase (Chka); EC 2.7.1.82
9. Cytidine triphosphate + O-Phosphoethanolamine => CDP-Ethanolamine + Pyrophosphate; enzyme: Ethanolamine-phosphate cytidylyltransferase (Pcyt2); EC 2.7.7.14
10. CDP-Ethanolamine + DG(18:2(9Z,12Z)/22:4(7Z,10Z,13Z,16Z)/0:0) => Cytidine monophosphate + PE(18:2(9Z,12Z)/22:4(7Z,10Z,13Z,16Z)); enzyme: Cholinephosphotransferase 1 (Chpt1)
11. Choline + Adenosine triphosphate => Adenosine diphosphate + Phosphorylcholine; enzyme: Choline/ethanolamine kinase (Chka)
12. Cytidine triphosphate + Phosphorylcholine => CDP-Choline + Pyrophosphate; enzyme: Choline-phosphate cytidylyltransferase (Pcyt1a); EC 2.7.7.15
13. CDP-Choline + DG(18:2(9Z,12Z)/22:4(7Z,10Z,13Z,16Z)/0:0) => Cytidine monophosphate + PC(18:2(9Z,12Z)/22:4(7Z,10Z,13Z,16Z)) + Hydrogen Ion; enzyme: Cholinephosphotransferase 1 (Chpt1)

References:
PMID 10493918, PMID 15489334, PMID 22673903, PMID 2166941, PMID 8381041